Cardiolipin Biosynthesis CL(i-15:0/i-17:0/i-17:0/a-25:0) (SMP0459489, PW478067)

Organism: Homo sapiens
Category: Metabolite Pathway / Metabolic

Description:
Cardiolipin (CL) is an important component of the inner mitochondrial membrane where it constitutes about 20% of the total lipid composition. It is essential for the optimal function of numerous enzymes that are involved in mitochondrial energy metabolism (Wikipedia). Cardiolipin biosynthesis occurs mainly in the mitochondria, but there also exists an alternative synthesis route for CDP-diacylglycerol that takes place in the endoplasmic reticulum. This second route may supplement this pathway. All membrane-localized enzymes are coloured dark green in the image. First, dihydroxyacetone phosphate (or glycerone phosphate) from glycolysis is used by the cytosolic enzyme glycerol-3-phosphate dehydrogenase [NAD(+)] to synthesize sn-glycerol 3-phosphate. Second, the mitochondrial outer membrane enzyme glycerol-3-phosphate acyltransferase esterifies an acyl-group to the sn-1 position of sn-glycerol 3-phosphate to form 1-acyl-sn-glycerol 3-phosphate (lysophosphatidic acid or LPA). Third, the enzyme 1-acyl-sn-glycerol-3-phosphate acyltransferase converts LPA into phosphatidic acid (PA or 1,2-diacyl-sn-glycerol 3-phosphate) by esterifying an acyl-group to the sn-2 position of the glycerol backbone. PA is then transferred to the inner mitochondrial membrane to continue cardiolipin synthesis. Fourth, magnesium-dependent phosphatidate cytidylyltransferase catalyzes the conversion of PA into CDP-diacylglycerol. Fifth, CDP-diacylglycerol--glycerol-3-phosphate 3-phosphatidyltransferase synthesizes phosphatidylglycerophosphate (PGP). Sixth, phosphatidylglycerophosphatase and protein-tyrosine phosphatase dephosphorylates PGP to form phosphatidylglycerol (PG). Last, cardiolipin synthase catalyzes the synthesis of cardiolipin by transferring a phosphatidyl group from a second CDP-diacylglycerol to PG. It requires a divalent metal cation cofactor.

Proteins:
Glycerol-3-phosphate dehydrogenase [NAD(+)], cytoplasmic (GPD1, P21695); 1-Acyl-sn-glycerol-3-phosphate acyltransferase epsilon (AGPAT5, Q9NUQ2); Phosphatidate cytidylyltransferase 2 (CDS2, O95674); CDP-diacylglycerol--glycerol-3-phosphate 3-phosphatidyltransferase, mitochondrial (PGS1, Q32NB8); Phosphatidylglycerophosphatase and protein-tyrosine phosphatase 1 (PTPMT1, Q8WUK0); Cardiolipin synthase (CRLS1, Q9UJA2); Glycerol-3-phosphate acyltransferase

Genes in the diagram:
GPAM

Metabolites:
CDP-DG(i-15:0/i-17:0); CDP-DG(i-17:0/a-25:0); Coenzyme A; Cytidine monophosphate; Cytidine triphosphate; Dihydroxyacetone phosphate; Glycerol 3-phosphate; Hydrogen Ion; Isoheptadecanoyl-CoA; Isopentadecanoyl-CoA; LysoPA(i-15:0/0:0); NAD; NADH; PA(i-15:0/i-17:0); PG(16:0/16:0); Phosphate; Pyrophosphate; Water

Reactions among these elements:
1. Dihydroxyacetone phosphate + NADH => Glycerol 3-phosphate + NAD; catalysed by Glycerol-3-phosphate dehydrogenase [NAD(+)], cytoplasmic (GPD1)
2. Isopentadecanoyl-CoA + Glycerol 3-phosphate => Coenzyme A + LysoPA(i-15:0/0:0); catalysed by Glycerol-3-phosphate acyltransferase

References:
PMID 16678169, PMID 21173190, PMID 22409430, PMID 18238778, PMID 24549054, PMID 7772607, PMID 14702039, PMID 17974005